# Cardiolipin Biosynthesis CL(11:0/i-22:0/24:0/a-25:0) (SMP0263297)

Organism: Mus musculus
Category: Metabolite Pathway / Metabolic

## Description
Cardiolipin (CL) is an important component of the inner mitochondrial membrane where it constitutes about 20% of the total lipid composition. It is essential for the optimal function of numerous enzymes that are involved in mitochondrial energy metabolism (Wikipedia). Cardiolipin biosynthesis occurs mainly in the mitochondria, but there also exists an alternative synthesis route for CDP-diacylglycerol that takes place in the endoplasmic reticulum. This second route may supplement this pathway. All membrane-localized enzymes are coloured dark green in the image. First, dihydroxyacetone phosphate (or glycerone phosphate) from glycolysis is used by the cytosolic enzyme glycerol-3-phosphate dehydrogenase [NAD(+)] to synthesize sn-glycerol 3-phosphate. Second, the mitochondrial outer membrane enzyme glycerol-3-phosphate acyltransferase esterifies an acyl-group to the sn-1 position of sn-glycerol 3-phosphate to form 1-acyl-sn-glycerol 3-phosphate (lysophosphatidic acid or LPA). Third, the enzyme 1-acyl-sn-glycerol-3-phosphate acyltransferase converts LPA into phosphatidic acid (PA or 1,2-diacyl-sn-glycerol 3-phosphate) by esterifying an acyl-group to the sn-2 position of the glycerol backbone. PA is then transferred to the inner mitochondrial membrane to continue cardiolipin synthesis. Fourth, magnesium-dependent phosphatidate cytidylyltransferase catalyzes the conversion of PA into CDP-diacylglycerol. Fifth, CDP-diacylglycerol--glycerol-3-phosphate 3-phosphatidyltransferase synthesizes phosphatidylglycerophosphate (PGP). Sixth, phosphatidylglycerophosphatase and protein-tyrosine phosphatase dephosphorylates PGP to form phosphatidylglycerol (PG). Last, cardiolipin synthase catalyzes the synthesis of cardiolipin by transferring a phosphatidyl group from a second CDP-diacylglycerol to PG. It requires a divalent metal cation cofactor.

## Proteins
Glycerol-3-phosphate dehydrogenase [NAD(+)], cytoplasmic (Gpd1, P13707); Glycerol-3-phosphate dehydrogenase [NAD(+)], cytoplasmic (Gpd1, Q5DTS5); 1-Acyl-sn-glycerol-3-phosphate acyltransferase epsilon (Agpat5, Q9D1E8); 1-acyl-sn-glycerol-3-phosphate acyltransferase epsilon (Agpat5, Q8CGN6); Phosphatidate cytidylyltransferase 2 (Cds2, Q99L43); Phosphatidate cytidylyltransferase 2 (Cds2, Q6NSU1); CDP-diacylglycerol--glycerol-3-phosphate 3-phosphatidyltransferase, mitochondrial (Pgs1, Q8BHF7); CDP-diacylglycerol--glycerol-3-phosphate 3-phosphatidyltransferase, mitochondrial (Pgs1, Q8R4R7); Phosphatidylglycerophosphatase and protein-tyrosine phosphatase 1 (Ptpmt1, Q66GT5); Phosphatidylglycerophosphatase and protein-tyrosine phosphatase 1 (Ptpmt1, Q9D622); Glycerol-3-phosphate acyltransferase

## Genes in the diagram
Gpam

## Metabolites
Coenzyme A; Cytidine monophosphate; Cytidine triphosphate; Dihydroxyacetone phosphate; Glycerol 3-phosphate; Hydrogen Ion; Isodocosanoyl-CoA; NAD; NADH; PG(16:0/16:0); Phosphate; Pyrophosphate; Undecanoyl-CoA; Water

## Reactions among these elements
1. Dihydroxyacetone phosphate + NADH => Glycerol 3-phosphate + NAD; catalyst: Glycerol-3-phosphate dehydrogenase [NAD(+)], cytoplasmic (Gpd1)

## References
PMID 3027100, PMID 3755721, PMID 3015943, PMID 1721057, PMID 16682971, PMID 16141072